One subsystem of miBC2022_Pumilibacter_muris_CLA_AA_M08-draft (thh32/MiMiC2), a genome-scale metabolic model of an organism or community that the file does not name: 8 reactions and 1 gene.

1. ATP:D-glucose 6-phosphotransferase, EC 2.7.1.1, 2.7.1.2
   ATP + D-Glucose -> H+ + ADP + D-glucose-6-phosphate  (cytosol)

2. alpha-D-Glucose 1-phosphate 1,6-phosphomutase, EC 5.4.2.2, 2.7.5.1
   Glucose-1-phosphate <-> D-glucose-6-phosphate  (cytosol)
   Genes: NODE_7_length_161188_cov_341.758775_77512_75989

3. D-Ribose 1,5-phosphomutase, EC 5.4.2.2, 2.7.5.1
   Ribose 1-phosphate <-> ribose-5-phosphate  (cytosol)
   Genes: NODE_7_length_161188_cov_341.758775_77512_75989

4. ATP:beta-D-glucose 6-phosphotransferase, EC 2.7.1.1, 2.7.1.2
   beta-D-Glucose + ATP -> H+ + ADP + beta-D-Glucose 6-phosphate  (cytosol)

5. alpha-D-glucose 1,6-phosphomutase, EC 5.4.2.2, 2.7.5.1
   Glucose-1-phosphate <-> beta-D-Glucose 6-phosphate  (cytosol)
   Genes: NODE_7_length_161188_cov_341.758775_77512_75989

6. alpha-D-Hexose 1-phosphate 1,6-phosphomutase, EC 5.4.2.2, 2.7.5.1
   alpha-D-Hexose 1-phosphate <-> alpha-D-Hexose 6-phosphate  (cytosol)
   Genes: NODE_7_length_161188_cov_341.758775_77512_75989

7. D-Ribose 1,5-phosphomutase, EC 5.4.2.2, 2.7.5.1
   Ribose 1-phosphate <-> alpha-D-Ribose 5-phosphate  (cytosol)
   Genes: NODE_7_length_161188_cov_341.758775_77512_75989

8. ATP:alpha-D-glucose 6-phosphotransferase, EC 2.7.1.1, 2.7.1.2
   ATP + ALPHA-D-GLUCOSE -> H+ + ADP + 6-O-phosphonato-alpha-D-glucopyranose  (cytosol)

Subsystem: GDP-glucose biosynthesis